One subsystem of Path2Models BMID000000141869, a genome-scale metabolic model of Desulfurococcus mucosus (strain ATCC 35584 / DSM 2162 / JCM 9187 / O7/1): 20 reactions and 32 genes.
The model assigns no subsystems; reactions are grouped by the KEGG pathway of their KEGG reaction, so a group may be only a fragment of its pathway. Arrows are two-way because the pipeline did not curate directions.

reaction | equation | compartment | EC | gene rule | PMID
Acetyl-CoA:acetyl-CoA C-acetyltransferase | CoA + acetoacetyl-CoA(4-) <=> 2 acetyl-CoA(4-) | intracellular | 2.3.1.16, 2.3.1.9 | DESMU_RS01975 [Desmu_0383] | -
Acetate:CoA ligase (ADP-forming) | CoA + acetate + ATP <=> acetyl-CoA(4-) + ADP + phosphate | intracellular | 6.2.1.13 | DESMU_RS00700 [Desmu_0132] or acs [Desmu_0896] or MetaCyc_GHQE_143_MONOMER or MetaCyc_GHQE_418_MONOMER or MetaCyc_GHQE_916_MONOMER | -
pyruvate:ferredoxin 2-oxidoreductase (CoA-acetylating) | H(+) + CO(2) + reduced ferredoxin + acetyl-CoA(4-) <=> CoA + oxidized ferredoxin + pyruvate | intracellular | 1.2.7.-, 1.2.7.1 | DESMU_RS01710 [Desmu_0329] or DESMU_RS01715 [Desmu_0330] or porA [Desmu_0331] or DESMU_RS01725 [Desmu_0332] or DESMU_RS06050 [Desmu_1189] or DESMU_RS06055 [Desmu_1190] or DESMU_RS06060 [Desmu_1191] or DESMU_RS06065 [Desmu_1192] or lpdA [Desmu_0677] or MetaCyc_GHQE_345_MONOMER or MetaCyc_GHQE_1227_MONOMER or MetaCyc_GHQE_1228_MONOMER or MetaCyc_GHQE_346_MONOMER or MetaCyc_GHQE_347_MONOMER | -
ATP:pyruvate 2-O-phosphotransferase | pyruvate + ATP <=> H(+) + ADP + phosphoenolpyruvate | intracellular | 2.7.1.40 | pyk [Desmu_1237] or ppsA [Desmu_0503] or MetaCyc_GHQE_1278_MONOMER | -
GTP:oxaloacetate carboxy-lyase (adding GTP;phosphoenolpyruvate-forming) | H(+) + oxaloacetate + GTP <=> CO(2) + GDP(2-) + phosphoenolpyruvate | intracellular | 4.1.1.32 | DESMU_RS00020 [Desmu_0004] or MetaCyc_GHQE_4_MONOMER | -
ITP:oxaloacetate carboxy-lyase (adding ITP; phosphoenolpyruvate-forming) | H(+) + CO(2) + phosphoenolpyruvate + IDP <=> ITP(3-) + oxaloacetate | intracellular | 4.1.1.32, 4.1.1.49 | DESMU_RS00020 [Desmu_0004] | -
Pyruvate:carbon-dioxide ligase (ADP-forming) | pyruvate + ATP + bicarbonate <=> H(+) + oxaloacetate + ADP + phosphate | intracellular | 6.4.1.1 | DESMU_RS03675 [Desmu_0726] | -
ATP:oxaloacetate carboxy-lyase (transphosphorylating;phosphoenolpyruvate-forming) | CO(2) + ADP + phosphoenolpyruvate <=> ATP + oxaloacetate | intracellular | 4.1.1.49 | DESMU_RS00020 [Desmu_0004] | -
phosphate:oxaloacetate carboxy-lyase (adding phosphate;phosphoenolpyruvate-forming) | H(+) + oxaloacetate + phosphate <=> CO(2) + H2O + phosphoenolpyruvate | intracellular | 4.1.1.31 | DESMU_RS00020 [Desmu_0004] | -
oxaloacetate carboxy-lyase (pyruvate-forming) | H(+) + oxaloacetate <=> CO(2) + pyruvate | intracellular | 1.1.1.38, 1.1.1.40, 4.1.1.-, 4.1.1.3 | DESMU_RS03675 [Desmu_0726] | -
pyruvate:thiamin diphosphate acetaldehydetransferase (decarboxylating) | H(+) + H(+) + pyruvate + Thiamine diphosphate <=> CO(2) + 2-Hydroxyethyl-ThPP | intracellular | 1.2.4.1, 2.2.1.6, 4.1.1.1 | lpdA [Desmu_0677] or DESMU_RS01710 [Desmu_0329] or DESMU_RS01715 [Desmu_0330] or porA [Desmu_0331] or DESMU_RS01725 [Desmu_0332] or DESMU_RS06050 [Desmu_1189] or DESMU_RS06055 [Desmu_1190] or DESMU_RS06060 [Desmu_1191] or DESMU_RS06065 [Desmu_1192] | -
R03270 | H(+) + [Dihydrolipoyllysine-residue acetyltransferase] S-acetyldihydrolipoyllysine + Thiamine diphosphate <=> 2-Hydroxyethyl-ThPP + Enzyme N6-(lipoyl)lysine | intracellular | 1.2.4.1 | lpdA [Desmu_0677] or DESMU_RS01710 [Desmu_0329] or DESMU_RS01715 [Desmu_0330] or porA [Desmu_0331] or DESMU_RS01725 [Desmu_0332] or DESMU_RS06050 [Desmu_1189] or DESMU_RS06055 [Desmu_1190] or DESMU_RS06060 [Desmu_1191] or DESMU_RS06065 [Desmu_1192] | -
enzyme N6-(dihydrolipoyl)lysine:NAD+ oxidoreductase | H(+) + NADH(2-) + Enzyme N6-(lipoyl)lysine <=> dihydrolipoylprotein + NAD(+) | intracellular | 1.8.1.4 | lpdA [Desmu_0677] or DESMU_RS01650 [Desmu_0317] or DESMU_RS01655 [Desmu_0318] or DESMU_RS01660 [Desmu_0319] or DESMU_RS01665 [Desmu_0320] or DESMU_RS01710 [Desmu_0329] or DESMU_RS01715 [Desmu_0330] or porA [Desmu_0331] or DESMU_RS01725 [Desmu_0332] or DESMU_RS06050 [Desmu_1189] or DESMU_RS06055 [Desmu_1190] or DESMU_RS06060 [Desmu_1191] or DESMU_RS06065 [Desmu_1192] | -
acetyl-CoA:enzyme N6-(dihydrolipoyl)lysine S-acetyltransferase | dihydrolipoylprotein + acetyl-CoA(4-) <=> CoA + [Dihydrolipoyllysine-residue acetyltransferase] S-acetyldihydrolipoyllysine | intracellular | 2.3.1.12 | lpdA [Desmu_0677] or DESMU_RS01710 [Desmu_0329] or DESMU_RS01715 [Desmu_0330] or porA [Desmu_0331] or DESMU_RS01725 [Desmu_0332] or DESMU_RS06050 [Desmu_1189] or DESMU_RS06055 [Desmu_1190] or DESMU_RS06060 [Desmu_1191] or DESMU_RS06065 [Desmu_1192] | -
(S)-malate:NAD+ oxidoreductase | H(+) + NADH(2-) + oxaloacetate <=> NAD(+) + (S)-malate | intracellular | 1.1.1.299, 1.1.1.37, 1.1.1.38 | - | -
(S)-malate hydro-lyase (fumarate-forming) | H2O + fumarate(2-) <=> (S)-malate | intracellular | 4.2.1.2 | - | -
ATP:pyruvate,water phosphotransferase | H2O + pyruvate + ATP <=> 2 H(+) + AMP + phosphoenolpyruvate + phosphate | intracellular | 2.7.9.2 | ppsA [Desmu_0503] or pyk [Desmu_1237] or MetaCyc_GHQE_519_MONOMER | -
NTP:pyruvate O2-phosphotransferase | pyruvate + ribonucleoside triphosphate <=> ribonucleoside diphosphate + phosphoenolpyruvate | intracellular | 2.7.1.40 | pyk [Desmu_1237] or ppsA [Desmu_0503] | -
Acetyl-CoA:formate C-acetyltransferase | CoA + pyruvate <=> acetyl-CoA(4-) + formate | intracellular | 1.97.1.4, 2.3.1.54 | DESMU_RS01710 [Desmu_0329] or DESMU_RS01715 [Desmu_0330] or porA [Desmu_0331] or DESMU_RS01725 [Desmu_0332] or lpdA [Desmu_0677] or DESMU_RS06050 [Desmu_1189] or DESMU_RS06055 [Desmu_1190] or DESMU_RS06060 [Desmu_1191] or DESMU_RS06065 [Desmu_1192] | -
Acetyl phosphate phosphohydrolase | H2O + acetyl phosphate(2-) <=> H(+) + acetate + phosphate | intracellular | 3.6.1.7 | DESMU_RS02325 [Desmu_0450] | -

Subsystem: Pyruvate metabolism